Fructose and mannose metabolism in Lacticaseibacillus rhamnosus
Subsystem of Lactobacillus rhamnosus strain Lrh44 (Tjmoutinho/Lactobacillus), a genome-scale metabolic model of Lacticaseibacillus rhamnosus. It holds 9 reactions and 19 genes.
The model file names no subsystems; reactions are grouped by the subsystem or pathway that their identifiers have in BiGG, VMH, KEGG or MetaCyc, so a group may be only a fragment of its pathway.

1. rxn02313, EC 1.1.1.-
   NADPH + H+ + L-Sorbose 1P <-> NADP + Sorbitol 6-phosphate  (cytosol)
   Genes: 47715_._173_._peg_._2710

2. ATP:6-deoxy-L-galactose 1-phosphotransferase, EC 2.7.1.52
   ATP + L-Fucose <-> ADP + H+ + L-Fucose 1-phosphate  (cytosol)
   Genes: 47715_._173_._peg_._1143 or 47715_._173_._peg_._1633

3. ATP:D-fructose 1-phosphotransferase, EC 2.7.1.3
   ATP + D-Fructose <-> ADP + H+ + D-fructose-1-phosphate  (cytosol)
   Genes: 47715_._173_._peg_._23

4. ATP:D-fructose-1-phosphate 6-phosphotransferase, EC 2.7.1.56
   ATP + D-fructose-1-phosphate <-> ADP + H+ + D-fructose-1,6-bisphosphate  (cytosol)
   Genes: ((47715_._173_._peg_._1143 or 47715_._173_._peg_._1633) and (47715_._173_._peg_._1452 or 47715_._173_._peg_._2475)) or (47715_._173_._peg_._1466 or 47715_._173_._peg_._49)

5. D-Fructose 1-phosphate D-glyceraldehyde-3-phosphate-lyase, EC 4.1.2.13
   D-fructose-1-phosphate <-> Glycerone-phosphate + D-Glyceraldehyde  (cytosol)
   Genes: 47715_._173_._peg_._1092 or 47715_._173_._peg_._1102 or 47715_._173_._peg_._1139 or 47715_._173_._peg_._2724

6. L-Rhamnulose-1-phosphate lactaldehyde-lyase, EC 4.1.2.19
   L-Rhamnulose 1-phosphate <-> Glycerone-phosphate + L-Lactaldehyde  (cytosol)
   Genes: (47715_._173_._peg_._3150 or 47715_._173_._peg_._338) or 47715_._173_._peg_._2260

7. L-Rhamnose ketol-isomerase, EC 5.3.1.14
   L-Rhamnose <-> L-Rhamnulose  (cytosol)
   Genes: 47715_._173_._peg_._3149 or 47715_._173_._peg_._3149

8. ATP:L-rhamnulose 1-phosphotransferase, EC 2.7.1.5
   ATP + L-Rhamnulose <-> ADP + H+ + L-Rhamnulose 1-phosphate  (cytosol)
   Genes: 47715_._173_._peg_._3147 or 47715_._173_._peg_._911

9. D-Mannose 6-phosphate 1,6-phosphomutase, EC 5.4.2.8
   D-mannose-6-phosphate <-> D-Mannose1-phosphate  (cytosol)
   Genes: 47715_._173_._peg_._2389